# Cardiolipin Biosynthesis CL(i-14:0/a-21:0/i-21:0/i-21:0) (SMP0370858)

Organism: Homo sapiens
Category: Metabolite Pathway / Metabolic

## Description
Cardiolipin (CL) is an important component of the inner mitochondrial membrane where it constitutes about 20% of the total lipid composition. It is essential for the optimal function of numerous enzymes that are involved in mitochondrial energy metabolism (Wikipedia). Cardiolipin biosynthesis occurs mainly in the mitochondria, but there also exists an alternative synthesis route for CDP-diacylglycerol that takes place in the endoplasmic reticulum. This second route may supplement this pathway. All membrane-localized enzymes are coloured dark green in the image. First, dihydroxyacetone phosphate (or glycerone phosphate) from glycolysis is used by the cytosolic enzyme glycerol-3-phosphate dehydrogenase [NAD(+)] to synthesize sn-glycerol 3-phosphate. Second, the mitochondrial outer membrane enzyme glycerol-3-phosphate acyltransferase esterifies an acyl-group to the sn-1 position of sn-glycerol 3-phosphate to form 1-acyl-sn-glycerol 3-phosphate (lysophosphatidic acid or LPA). Third, the enzyme 1-acyl-sn-glycerol-3-phosphate acyltransferase converts LPA into phosphatidic acid (PA or 1,2-diacyl-sn-glycerol 3-phosphate) by esterifying an acyl-group to the sn-2 position of the glycerol backbone. PA is then transferred to the inner mitochondrial membrane to continue cardiolipin synthesis. Fourth, magnesium-dependent phosphatidate cytidylyltransferase catalyzes the conversion of PA into CDP-diacylglycerol. Fifth, CDP-diacylglycerol--glycerol-3-phosphate 3-phosphatidyltransferase synthesizes phosphatidylglycerophosphate (PGP). Sixth, phosphatidylglycerophosphatase and protein-tyrosine phosphatase dephosphorylates PGP to form phosphatidylglycerol (PG). Last, cardiolipin synthase catalyzes the synthesis of cardiolipin by transferring a phosphatidyl group from a second CDP-diacylglycerol to PG. It requires a divalent metal cation cofactor.

## Reactions among these elements
1. Dihydroxyacetone phosphate + NADH => Glycerol 3-phosphate + NAD; enzyme: Glycerol-3-phosphate dehydrogenase [NAD(+)], cytoplasmic (GPD1)
2. Isotetradecanoyl-CoA + Glycerol 3-phosphate => Coenzyme A + LysoPA(i-14:0/0:0); enzyme: Glycerol-3-phosphate acyltransferase (GPAM)

## Proteins
Glycerol-3-phosphate dehydrogenase [NAD(+)], cytoplasmic (GPD1, P21695); 1-Acyl-sn-glycerol-3-phosphate acyltransferase epsilon (AGPAT5, Q9NUQ2); Phosphatidate cytidylyltransferase 2 (CDS2, O95674); CDP-diacylglycerol--glycerol-3-phosphate 3-phosphatidyltransferase, mitochondrial (PGS1, Q32NB8); Phosphatidylglycerophosphatase and protein-tyrosine phosphatase 1 (PTPMT1, Q8WUK0); Cardiolipin synthase (CRLS1, Q9UJA2); Glycerol-3-phosphate acyltransferase

## Genes in the diagram
GPAM

## Metabolites
Anteisoheneicosanoyl-CoA; CDP-DG(i-14:0/a-21:0); CDP-DG(i-21:0/i-21:0); Coenzyme A; Cytidine monophosphate; Cytidine triphosphate; Dihydroxyacetone phosphate; Glycerol 3-phosphate; Hydrogen Ion; Isotetradecanoyl-CoA; LysoPA(i-14:0/0:0); NAD; NADH; PG(16:0/16:0); Phosphate; Pyrophosphate; Water

## References
PMID 16678169, PMID 21173190, PMID 22409430, PMID 16460752, PMID 24549054, PMID 7772607, PMID 14702039, PMID 17974005